Andres (Talon-Jost/SynCom): glucose degradation (oxidative)
Organism: an organism or community that the file does not name
12 reactions and 7 genes.

- H2O + L-Arabinono-1,5-lactone -> H+ + L-Arabinonate in the cytosol. L-Arabinono-1,5-lactone lactonohydrolase (EC 3.1.1.17), no gene assigned.
- H2O + L-Gulonolactone <-> H+ + Gulonate in the cytosol. L-Gulono-1,4-lactone lactonohydrolase (EC 3.1.1.17), no gene assigned.
- H2O + 2-Oxepanone -> H+ + 6-Hydroxyhexanoate in the cytosol. epsilon-Caprolactone lactonohydrolase (EC 3.1.1.17), no gene assigned.
- H2O + Dehydroascorbate -> 2,3-Dioxo-L-gulonate in the cytosol. L-Dehydroascorbate lactonohydrolase (EC 3.1.1.17), no gene assigned.
- D-Glucose + Q -> Gluconolactone + QH2 in the cytosol. D-glucose:ubiquinone oxidoreductase (EC 1.1.5.2), encoded by gnl_DSMZ_unitig_0_quiver_consensus_5681342_5683657.
- H2O + Gluconolactone -> H+ + GLCN in the cytosol. D-Glucono-1,5-lactone lactonohydrolase (EC 3.1.1.17), no gene assigned.
- H+ + FAD + GLCN -> FADH2 + 2-Dehydro-D-gluconate in the cytosol. D-Gluconate:(acceptor) 2-oxidoreductase (EC 1.1.99.3), encoded by (gnl_DSMZ_unitig_0_quiver_consensus_5764677_5763517 or gnl_DSMZ_unitig_0_quiver_consensus_73282_74526) and gnl_DSMZ_unitig_0_quiver_consensus_70733_71479.
- ATP + 2-Dehydro-D-gluconate -> ADP + 6-Phospho-2-dehydro-D-gluconate in the cytosol. ATP:2-dehydro-D-gluconate 6-phosphate (EC 2.7.1.13), encoded by gnl_DSMZ_unitig_0_quiver_consensus_3904588_3905499.
- NADH + 6-Phospho-2-dehydro-D-gluconate -> NAD + 6-Phospho-D-gluconate in the cytosol. 6-Phospho-2-dehydro-D-gluconate:NAD+ 2-oxidoreductase (EC 1.1.1.43), encoded by gnl_DSMZ_unitig_0_quiver_consensus_1137549_1136587 or gnl_DSMZ_unitig_0_quiver_consensus_3906965_3907888.
- NADPH + 6-Phospho-2-dehydro-D-gluconate -> NADP + 6-Phospho-D-gluconate in the cytosol. 6-phospho-D-gluconate:NADP+ 2-oxidoreductase (EC 1.1.1.43), encoded by gnl_DSMZ_unitig_0_quiver_consensus_1137549_1136587 or gnl_DSMZ_unitig_0_quiver_consensus_3906965_3907888.
- beta-D-Glucose + Q -> Gluconolactone + QH2 in the cytosol. D-glucose:ubiquinone oxidoreductase (EC 1.1.5.2), encoded by gnl_DSMZ_unitig_0_quiver_consensus_5681342_5683657.
- Q + ALPHA-D-GLUCOSE -> Gluconolactone + QH2 in the cytosol. D-glucose:ubiquinone oxidoreductase (EC 1.1.5.2), encoded by gnl_DSMZ_unitig_0_quiver_consensus_5681342_5683657.

Genes: gnl_DSMZ_unitig_0_quiver_consensus_5764677_5763517, gnl_DSMZ_unitig_0_quiver_consensus_73282_74526, gnl_DSMZ_unitig_0_quiver_consensus_70733_71479, gnl_DSMZ_unitig_0_quiver_consensus_1137549_1136587, gnl_DSMZ_unitig_0_quiver_consensus_3906965_3907888, gnl_DSMZ_unitig_0_quiver_consensus_3904588_3905499, gnl_DSMZ_unitig_0_quiver_consensus_5681342_5683657